1896974.0 (lanl/friendlyNets): Methane metabolism
Organism: Bacteroides sp. 43_108
3 reactions and 5 genes.
The model file names no subsystems; reactions are grouped by the subsystem or pathway that their identifiers have in BiGG, VMH, KEGG or MetaCyc, so a group may be only a fragment of its pathway.

1. ATP:D-fructose-6-phosphate 1-phosphotransferase, EC 2.7.1.11
   D-fructose-6-phosphate + ATP => D-fructose-1,6-bisphosphate + ADP + H+  (cytosol)
   Genes: OKZ23903.1 or OKZ24200.1 or OKZ21988.1

2. D-Fructose-1,6-bisphosphate 1-phosphohydrolase, EC 3.1.3.11
   H2O + D-fructose-1,6-bisphosphate => Phosphate + D-fructose-6-phosphate  (cytosol)
   Genes: OKZ23915.1

3. D-fructose-1,6-bisphosphate D-glyceraldehyde-3-phosphate-lyase (glycerone-phosphate-forming), EC 4.1.2.13
   D-fructose-1,6-bisphosphate <=> Glycerone-phosphate + Glyceraldehyde3-phosphate  (cytosol)
   Genes: OKZ26472.1